KBase model GCF_000724485.1: genome-scale metabolic model of Bacillus methanolicus MGA3

The model has 1260 reactions, 1112 metabolites and 822 genes. Metabolites by compartment: cytosol 1012, extracellular space 100.
The model file names no subsystems; reactions are grouped by the subsystem or pathway that their identifiers have in BiGG, VMH, KEGG or MetaCyc, so a group may be only a fragment of its pathway.

Subsystems (reactions, genes):
- Reactions with no subsystem: 266, 204
- Exchange and demand reactions: 103, 0
- Glycerophospholipid metabolism: 99, 14
- Transport: 60, 64
- Purine metabolism: 57, 49
- Pyrimidine metabolism: 55, 39
- Transport, Inner Membrane: 39, 54
- Fatty acid biosynthesis: 35, 16
- Porphyrin and chlorophyll metabolism: 28, 22
- Cysteine and methionine metabolism: 25, 27
- Arginine and proline metabolism: 23, 25
- Valine, leucine and isoleucine degradation: 21, 17
- Glycolysis / Gluconeogenesis: 21, 30
- Glycine, serine and threonine metabolism: 21, 28
- Phenylalanine, tyrosine and tryptophan biosynthesis: 19, 23
- Fatty acid elongation: 17, 7
- Folate biosynthesis: 15, 13
- Histidine metabolism: 15, 19
- Ubiquinone and other terpenoid-quinone biosynthesis: 14, 13
- Alanine, aspartate and glutamate metabolism: 14, 21
- Pentose phosphate pathway: 14, 15
- Terpenoid backbone biosynthesis: 13, 10
- Nicotinate and nicotinamide metabolism: 13, 14
- Inorganic Ion Transport and Metabolism: 13, 19
- Citrate cycle (TCA cycle): 11, 10
- Pantothenate and CoA biosynthesis: 11, 10
- Lysine biosynthesis: 9, 6
- Riboflavin metabolism: 9, 5
- Valine, leucine and isoleucine biosynthesis: 9, 7
- Amino sugar and nucleotide sugar metabolism: 9, 10
- Thiamine metabolism: 8, 7
- One carbon pool by folate: 8, 6
- Propanoate metabolism: 8, 9
- Peptidoglycan biosynthesis: 7, 5
- Glyoxylate and dicarboxylate metabolism: 7, 10
- Pyruvate metabolism: 6, 7
- Streptomycin biosynthesis: 6, 7
- Oxidative Phosphorylation: 6, 10
- Vitamin B6 metabolism: 6, 7
- Cofactor and Prosthetic Group Biosynthesis: 5, 7
- Fructose and mannose metabolism: 5, 8
- Lysine degradation: 4, 11
- Methane metabolism: 4, 7
- Phenylalanine metabolism: 4, 9
- Sulfur metabolism: 4, 3
- Galactose metabolism: 4, 9
- beta-Alanine metabolism: 4, 8
- Butanoate metabolism: 4, 7
- Benzoate degradation: 3, 4
- Starch and sucrose metabolism: 3, 4
- Taurine and hypotaurine metabolism: 3, 3
- Transport, Vacuolar: 3, 2
- Fatty Acid Degradation: 3, 7
- Nitrogen metabolism: 3, 3
- Citric Acid Cycle: 3, 4
- D-Glutamine and D-glutamate metabolism: 3, 3
- Biotin metabolism: 3, 5
- Glycerolipid metabolism: 3, 9
- glycerol-3-phosphate to cytochrome bo oxidase electron transfer: 2, 1
- Inositol phosphate metabolism: 2, 2
- Carbon fixation in photosynthetic organisms: 2, 4
- Aminobenzoate degradation: 2, 6
- Transport, Outer Membrane Porin: 2, 3
- Pentose and glucuronate interconversions: 2, 4
- superpathway of chorismate metabolism: 2, 2
- Glutathione metabolism: 2, 6
- adenosylcobalamin biosynthesis II (aerobic): 2, 1
- D-Alanine metabolism: 2, 1
- aerobic respiration I (cytochrome c): 2, 5
- Synthesis and degradation of ketone bodies: 2, 3
- long-chain fatty acid activation: 2, 2
- Valine, leucine, and isoleucine metabolism: 2, 1
- Biosynthesis of siderophore group nonribosomal peptides: 1, 1
- S-adenosyl-L-methionine cycle I: 1, 1
- (aminomethyl)phosphonate degradation: 1, 1
- Methionine Metabolism: 1, 1
- Cysteine Metabolism: 1, 2
- Amino acids and related molecules: 1, 1
- Purine and Pyrimidine Biosynthesis: 1, 2
- Transport, extracellular: 1, 1
- Naphthalene degradation: 1, 2
- Butirosin and neomycin biosynthesis: 1, 2
- Teichoic acid biosynthesis: 1, 2
- superpathway of phospholipid biosynthesis I (bacteria): 1, 3
- Peptidoglycan Metabolism: 1, 1
- Lipoic acid metabolism: 1, 1
- superoxide radicals degradation: 1, 3
- TCA cycle VII (acetate-producers): 1, 1
- Polyketide sugar unit biosynthesis: 1, 1
- Oxidoreduction of electron transfer metabolites: 1, 11
- Alternate Carbon Metabolism: 1, 1
- rubber biosynthesis: 1, 1
- Alanine and Aspartate Metabolism: 1, 1
- glycerol degradation V: 1, 3
- heterolactic fermentation: 1, 1
- ATP biosynthesis: 1, 6
- ophiobolin F biosynthesis: 1, 2
- enterobacterial common antigen biosynthesis: 1, 1
- Quinone Biosynthesis: 1, 2
- Selenocompound metabolism: 1, 1
- Methionine and cysteine metabolism: 1, 1
- Central Metabolism: 1, 2
- Carbon fixation pathways in prokaryotes: 1, 3
- superpathway of cytosolic glycolysis (plants), pyruvate dehydrogenase and TCA cycle: 1, 2
- Lipopolysaccharide Biosynthesis / Recycling: 1, 2
- Styrene degradation: 1, 4
- Nucleotide Metabolism: 1, 1
- superpathway of histidine, purine, and pyrimidine biosynthesis: 1, 2
- Tryptophan metabolism: 1, 4
- sedoheptulose bisphosphate bypass: 1, 2
- pentose phosphate pathway (oxidative branch) I: 1, 2
- Fatty acid activation: 1, 2
- poly(ribitol phosphate) wall teichoic acid biosynthesis I (B. subtilis): 1, 0
- Fatty acid synthesis: 1, 0
- Toluene degradation: 1, 0
- L-lysine biosynthesis I: 1, 0

Biomass reaction GramPositiveBiomass auto biomass: 41.2914 ATP + 0.00793966 NAD + 0.00793966 NADP + 0.00793966 CoA + 0.00793966 FAD + 0.00793966 Pyridoxal phosphate + 0.00793966 S-Adenosyl-L-methionine + 0.261005 L-Glutamate + 0.00793966 Heme + 0.00793966 Mn2+ + 0.409331 Glycine + 0.00793966 Zn2+ + 0.267561 L-Alanine + 0.0424026 GTP + 0.323695 L-Lysine + 0.148326 L-Aspartate + 0.00793966 GSH + 0.00793966 Sulfate + 0.193398 L-Arginine + 0.0261242 CTP + 0.261005 L-Glutamine + 0.216753 L-Serine + 0.00793966 TPP + 0.00793966 Cu2+ + 0.113498 L-Methionine + 0.0282247 UTP + 0.00793966 Ca2+ + 0.0544956 L-Tryptophan + 0.176189 L-Phenylalanine + 41.257 H+ + 0.11104 L-Tyrosine + 0.056954 L-Cysteine + 0.00793966 Tetrahydrofolate + 0.00793966 Cl- + 0.34746 L-Leucine + 0.0165022 dATP + 0.00793966 Putrescine + 0.0819482 L-Histidine + 0.161028 L-Proline + 0.148326 L-Asparagine + 0.00793966 Co2+ + 0.307716 L-Valine + 0.186842 L-Threonine + 0.00793966 Calomide + 0.00793966 10-Formyltetrahydrofolate + 0.00793966 K+ + 0.00793966 Riboflavin + 0.0103743 dGTP + 0.00793966 Mg + 0.00793966 Spermidine + 0.270429 L-Isoleucine + 0.00793966 5-Methyltetrahydrofolate + 0.0103743 dCTP + 0.0165022 TTP + 0.00793966 Siroheme + 0.00180606 Bactoprenyl diphosphate + 0.00793966 Fe2+ + 0.00793966 fe3 + 0.00180606 tcam + 0.00793966 ACP + 0.00793966 2-Demethylmenaquinone 8 + 0.00793966 Menaquinone 8 + 0.00858713 phosphatidylethanolamine dioctadecanoyl + 0.00858713 Phosphatidylglycerol dioctadecanoyl + 0.00793966 Ubiquinone-8 + 0.00180606 Peptidoglycan polymer (n subunits) + 0.00180606 glycerol teichoic acid (n=45), linked, unsubstituted + 0.00180606 glycerol teichoic acid (n=45), linked, D-ala substituted + 0.00180606 glycerol teichoic acid (n=45), linked, glucose substituted + 0.00858713 Diisoheptadecanoylphosphatidylethanolamine + 0.00858713 Dianteisoheptadecanoylphosphatidylethanolamine + 0.00858713 Diisoheptadecanoylphosphatidylglycerol + 0.00858713 Dianteisoheptadecanoylphosphatidylglycerol + 0.00180606 Stearoyllipoteichoic acid (n=24), linked, unsubstituted + 0.00180606 Isoheptadecanoyllipoteichoic acid (n=24), linked, unsubstituted + 0.00180606 Anteisoheptadecanoyllipoteichoic acid (n=24), linked, unsubstituted + 0.00180606 Stearoyllipoteichoic acid (n=24), linked, glucose substituted + 0.00180606 Isoheptadecanoyllipoteichoic acid (n=24), linked, glucose substituted + 0.00180606 Anteisoheptadecanoyllipoteichoic acid (n=24), linked, glucose substituted + 0.00180606 Stearoyllipoteichoic acid (n=24), linked, N-acetyl-D-glucosamine + 0.00180606 Isoheptadecanoyllipoteichoic acid (n=24), linked, N-acetyl-D-glucosamine + 0.00180606 Anteisoheptadecanoyllipoteichoic acid (n=24), linked, N-acetyl-D-glucosamine + 0.00180606 Stearoyllipoteichoic acid (n=24), linked, D-alanine substituted + 0.00180606 Isoheptadecanoyllipoteichoic acid (n=24), linked, D-alanine substituted + 0.00180606 Anteisoheptadecanoyllipoteichoic acid (n=24), linked, D-alanine substituted + 0.00858713 Stearoylcardiolipin (B. subtilis) + 0.00858713 Isoheptadecanoylcardiolipin (B. subtilis) + 0.00858713 Anteisoheptadecanoylcardiolipin (B. subtilis) + Protein biosynthesis + DNA replication + RNA transcription => 45.354 H2O + 41.257 ADP + 41.2491 Phosphate + 0.184899 PPi + 0.00793966 Dimethylbenzimidazole + 0.00793966 Cobinamide + Biomass + 0.00793966 apo-ACP + 0.00722423 Peptidoglycan polymer (n-1 subunits)